BiGGr 562_54032: Transport, Outer Membrane Porin (part 2 of 2)
Organism: Escherichia coli (genome 562.54032)
275 reactions and 7 genes.

- L-methionine [extracellular space] <=> L-methionine [periplasm]. L-methionine transport via diffusion (extracellular to periplasm), encoded by HKJMPFOO_00086 or HKJMPFOO_00855 or HKJMPFOO_02120.
- D-mannitol [extracellular space] <=> D-mannitol [periplasm]. mannitol transport via diffusion (extracellular to periplasm), encoded by HKJMPFOO_02120 or HKJMPFOO_00086 or HKJMPFOO_00855.
- D-glucopyranose 6-phosphate(2-) [extracellular space] <=> D-glucopyranose 6-phosphate(2-) [periplasm]. glucose 6-phosphate transport via diffusion (extracellular to periplasm), encoded by HKJMPFOO_00086 or HKJMPFOO_00855 or HKJMPFOO_02120.
- sodium(1+) [extracellular space] <=> sodium(1+) [periplasm]. sodium transport via diffusion (extracellular to periplasm), encoded by HKJMPFOO_00086 or HKJMPFOO_00855 or HKJMPFOO_02120.
- molybdate [extracellular space] <=> molybdate [periplasm]. molybdate transport via diffusion (extracellular to periplasm), encoded by HKJMPFOO_00086 or HKJMPFOO_00855 or HKJMPFOO_02120.
- nickel(2+) [extracellular space] <=> nickel(2+) [periplasm]. nickel transport via diffusion (extracellular to periplasm), encoded by HKJMPFOO_00086 or HKJMPFOO_00855 or HKJMPFOO_02120.
- nicotinate [extracellular space] <=> nicotinate [periplasm]. Nicotinic acid transport via diffusion (extracellular to periplasm), encoded by HKJMPFOO_00086 or HKJMPFOO_00855 or HKJMPFOO_02120.
- ammonium [extracellular space] <=> ammonium [periplasm]. ammonia transport via diffusion (extracellular to periplasm), encoded by HKJMPFOO_02120 or HKJMPFOO_00086 or HKJMPFOO_00855.
- hydrogen peroxide [extracellular space] <=> hydrogen peroxide [periplasm]. hydrogen peroxide transport via diffusion (external), encoded by HKJMPFOO_00086 or HKJMPFOO_00855 or HKJMPFOO_02120.
- adenine [extracellular space] <=> adenine [periplasm]. adenine transport via diffusion (extracellular to periplasm), encoded by HKJMPFOO_00086 or HKJMPFOO_00855 or HKJMPFOO_02120.
- arsenite(3-) [extracellular space] <=> arsenite(3-) [periplasm]. arsenite transport via diffusion (extracellular to periplasm), encoded by HKJMPFOO_00086 or HKJMPFOO_00855 or HKJMPFOO_02120.
- agmatinium(2+) [extracellular space] <=> agmatinium(2+) [periplasm]. agmatine transport via diffusion (extracellular to periplasm), encoded by HKJMPFOO_00086 or HKJMPFOO_00855 or HKJMPFOO_02120.
- L-alanine [extracellular space] <=> L-alanine [periplasm]. L-alanine transport via diffusion (extracellular to periplasm), encoded by HKJMPFOO_00086 or HKJMPFOO_02120 or HKJMPFOO_00855.
- beta-alanine [extracellular space] <=> beta-alanine [periplasm]. beta-alanine transport via diffusion (extracellular to periplasm), encoded by HKJMPFOO_00086 or HKJMPFOO_00855 or HKJMPFOO_02120.
- D-alanine [extracellular space] <=> D-alanine [periplasm]. D-Alanine transport via diffusion (extracellular to periplasm), encoded by HKJMPFOO_00086 or HKJMPFOO_00855 or HKJMPFOO_02120.
- 2-(alpha-D-mannosyl)-D-glycerate [extracellular space] <=> 2-(alpha-D-mannosyl)-D-glycerate [periplasm]. 2-O-alpha-mannosyl-D-glycerate transport via diffusion (extracellular to periplasm), encoded by HKJMPFOO_00086 or HKJMPFOO_00855 or HKJMPFOO_02120.
- adenosine 5'-monophosphate(2-) [extracellular space] <=> adenosine 5'-monophosphate(2-) [periplasm]. AMP transport via diffusion (extracellular to periplasm), encoded by HKJMPFOO_02120 or HKJMPFOO_00086 or HKJMPFOO_00855.
- D-fructofuranuronate [extracellular space] <=> D-fructofuranuronate [periplasm]. D-fructuronate transport via diffusion (extracellular), encoded by HKJMPFOO_00086 or HKJMPFOO_00855 or HKJMPFOO_02120.
- aldehydo-L-arabinose [extracellular space] <=> aldehydo-L-arabinose [periplasm]. L-arabinose transport via diffusion (extracellular to periplasm), encoded by HKJMPFOO_00086 or HKJMPFOO_00855 or HKJMPFOO_02120.
- L-argininium(1+) [extracellular space] <=> L-argininium(1+) [periplasm]. L-arginine transport via diffusion (extracellular to periplasm), encoded by HKJMPFOO_00086 or HKJMPFOO_00855 or HKJMPFOO_02120.
- L-ascorbic acid [extracellular space] <=> L-ascorbic acid [periplasm]. L-ascorbate transport via diffusion (extracellular to periplasm), encoded by HKJMPFOO_00086 or HKJMPFOO_00855 or HKJMPFOO_02120.
- D-glycerate [extracellular space] <=> D-glycerate [periplasm]. D-glycerate transport via diffusion (extracellular to periplasm), encoded by HKJMPFOO_00086 or HKJMPFOO_00855 or HKJMPFOO_02120.
- butyrate [extracellular space] <=> butyrate [periplasm]. Butyrate transport via diffusion (extracellular to periplasm), encoded by HKJMPFOO_00086 or HKJMPFOO_00855 or HKJMPFOO_02120.
- choline [extracellular space] <=> choline [periplasm]. choline transport via diffusion (extracellular to periplasm), encoded by HKJMPFOO_00086 or HKJMPFOO_00855 or HKJMPFOO_02120.
- S-methyl-L-methionine [extracellular space] <=> S-methyl-L-methionine [periplasm]. S-methyl-L-methionine transport via diffusion (extracellular to periplasm), encoded by HKJMPFOO_00086 or HKJMPFOO_00855 or HKJMPFOO_02120.
- iron(3+) [extracellular space] <=> iron(3+) [periplasm]. iron (III) transport via diffusion (extracellular to periplasm), encoded by HKJMPFOO_00086 or HKJMPFOO_00855 or HKJMPFOO_02120.
- magnesium(2+) [extracellular space] <=> magnesium(2+) [periplasm]. magnesium (Mg+2) transport via diffusion (extracellular to periplasm), encoded by HKJMPFOO_00086 or HKJMPFOO_00855 or HKJMPFOO_02120.
- zinc(2+) [extracellular space] <=> zinc(2+) [periplasm]. zinc (Zn+2) transport via diffusion (extracellular to periplasm), encoded by HKJMPFOO_00086 or HKJMPFOO_00855 or HKJMPFOO_02120.
- cadmium(2+) [extracellular space] <=> cadmium(2+) [periplasm]. cadmium (Cd+2) transport via diffusion (extracellular to periplasm), encoded by HKJMPFOO_00086 or HKJMPFOO_00855 or HKJMPFOO_02120.
- CO2 [extracellular space] <=> CO2 [periplasm]. CO2 transport via diffusion (extracellular to periplasm), encoded by HKJMPFOO_00086 or HKJMPFOO_00855 or HKJMPFOO_02120.
- (R)-carnitine [extracellular space] <=> (R)-carnitine [periplasm]. L-carnitine transport via diffusion (extracellular to periplasm), encoded by HKJMPFOO_00086 or HKJMPFOO_00855 or HKJMPFOO_02120.
- cobalt(2+) [extracellular space] <=> cobalt(2+) [periplasm]. cobalt (Co+2) transport via diffusion (extracellular to periplasm), encoded by HKJMPFOO_00086 or HKJMPFOO_00855 or HKJMPFOO_02120.
- 2'-deoxyinosine [extracellular space] <=> 2'-deoxyinosine [periplasm]. deoxyinosine transport via diffusion (extracellular to periplasm), encoded by HKJMPFOO_00086 or HKJMPFOO_00855 or HKJMPFOO_02120.
- 2'-deoxyinosine 5'-phosphate(2-) [extracellular space] <=> 2'-deoxyinosine 5'-phosphate(2-) [periplasm]. dIMP transport via diffusion (extracellular to periplasm), encoded by HKJMPFOO_00086 or HKJMPFOO_00855 or HKJMPFOO_02120.
- dimethyl sulfide [extracellular space] <=> dimethyl sulfide [periplasm]. Dimethyl sulfide transport via diffusion (extracellular to periplasm), encoded by HKJMPFOO_00086 or HKJMPFOO_00855 or HKJMPFOO_02120.
- cytosine [extracellular space] <=> cytosine [periplasm]. cytosine transport via diffusion (extracellular to periplasm), encoded by HKJMPFOO_00086 or HKJMPFOO_00855 or HKJMPFOO_02120.
- cyanate [extracellular space] <=> cyanate [periplasm]. Cyanate transport via diffusion (extracellular to periplasm), encoded by HKJMPFOO_02120 or HKJMPFOO_00086 or HKJMPFOO_00855.
- mercury(2+) [extracellular space] <=> mercury(2+) [periplasm]. mercury (Hg+2) transport via diffusion (extracellular to periplasm), encoded by HKJMPFOO_00086 or HKJMPFOO_00855 or HKJMPFOO_02120.
- xanthosine [extracellular space] <=> xanthosine [periplasm]. xanthosine transport via diffusion (extracellular to periplasm), encoded by HKJMPFOO_00086 or HKJMPFOO_00855 or HKJMPFOO_02120.
- L-cysteine zwitterion [extracellular space] <=> L-cysteine zwitterion [periplasm]. L-cysteine transport via diffusion (extracellular to periplasm), encoded by HKJMPFOO_00086 or HKJMPFOO_00855 or HKJMPFOO_02120.
- cytidine [extracellular space] <=> cytidine [periplasm]. cytidine transport via diffusion (extracellular to periplasm), encoded by HKJMPFOO_00086 or HKJMPFOO_00855 or HKJMPFOO_02120.
- L-alanine-D-glutamate-meso-2,6-diaminoheptanedioate-D-alanine [extracellular space] <=> L-alanine-D-glutamate-meso-2,6-diaminoheptanedioate-D-alanine [periplasm]. LalaDgluMdapDala (pentapeptide) transport via diffusion (extracellular to periplasm), encoded by HKJMPFOO_00086 or HKJMPFOO_00855 or HKJMPFOO_02120.
- dihydroxyacetone [extracellular space] <=> dihydroxyacetone [periplasm]. Dihydroxyacetone transport via diffusion (extracellular to periplasm), encoded by HKJMPFOO_00086 or HKJMPFOO_00855 or HKJMPFOO_02120.
- ethanol [extracellular space] <=> ethanol [periplasm]. ethanol transport via diffusion (extracellular to periplasm), encoded by HKJMPFOO_00086 or HKJMPFOO_00855 or HKJMPFOO_02120.
- decanoate [extracellular space] <=> decanoate [periplasm]. Decanoate transport via diffusion (extracellular to periplasm), encoded by HKJMPFOO_00086 or HKJMPFOO_00855 or HKJMPFOO_02120.
- acetoacetate [extracellular space] <=> acetoacetate [periplasm]. acetoacetate transport via diffusion (extracellular to periplasm), encoded by HKJMPFOO_00086 or HKJMPFOO_00855 or HKJMPFOO_02120.
- 2'-deoxyguanosine [extracellular space] <=> 2'-deoxyguanosine [periplasm]. deoxyguanosine transport via diffusion (extracellular to periplasm), encoded by HKJMPFOO_00086 or HKJMPFOO_00855 or HKJMPFOO_02120.
- hydrogen sulfide [extracellular space] <=> hydrogen sulfide [periplasm]. h2s transport via diffusion (extracellular to periplasm), encoded by HKJMPFOO_02120 or HKJMPFOO_00086 or HKJMPFOO_00855.
- tyraminium [extracellular space] <=> tyraminium [periplasm]. tyramine transport via diffusion (extracellular to periplasm), encoded by HKJMPFOO_00086 or HKJMPFOO_00855 or HKJMPFOO_02120.
- cytidine 5'-monophosphate(2-) [extracellular space] <=> cytidine 5'-monophosphate(2-) [periplasm]. CMP transport via diffusion (extracellular to periplasm), encoded by HKJMPFOO_00086 or HKJMPFOO_00855 or HKJMPFOO_02120.
- dUMP(2-) [extracellular space] <=> dUMP(2-) [periplasm]. dUMP transport via diffusion (extracellular to periplasm), encoded by HKJMPFOO_00086 or HKJMPFOO_00855 or HKJMPFOO_02120.
- 5'-xanthylate(2-) [extracellular space] <=> 5'-xanthylate(2-) [periplasm]. XMP transport via diffusion (extracellular to periplasm), encoded by HKJMPFOO_00086 or HKJMPFOO_00855 or HKJMPFOO_02120.
- L-alanine-D-glutamate-meso-2,6-diaminoheptanedioate [extracellular space] <=> L-alanine-D-glutamate-meso-2,6-diaminoheptanedioate [periplasm]. LalaDgluMdap (tripeptide) transport via diffusion (extracellular to periplasm), encoded by HKJMPFOO_00086 or HKJMPFOO_00855 or HKJMPFOO_02120.
- N-Acetyl-D-glucosamine(anhydrous)N-Acetylmuramic acid [extracellular space] <=> N-Acetyl-D-glucosamine(anhydrous)N-Acetylmuramic acid [periplasm]. GlcNAc-anhMurNAc transport via diffusion (extracellular to periplasm), encoded by HKJMPFOO_00086 or HKJMPFOO_00855 or HKJMPFOO_02120.
- formaldehyde [extracellular space] <=> formaldehyde [periplasm]. formaldehyde transport via diffusion (extracellular to periplasm), encoded by HKJMPFOO_00086 or HKJMPFOO_00855 or HKJMPFOO_02120.
- copper(2+) [extracellular space] <=> copper(2+) [periplasm]. copper (Cu+2) transport via diffusion (extracellular to periplasm), encoded by HKJMPFOO_02120 or HKJMPFOO_00086 or HKJMPFOO_00855.
- chloride [extracellular space] <=> chloride [periplasm]. chloride (Cl-1) transport via diffusion (extracellular to periplasm), encoded by HKJMPFOO_00086 or HKJMPFOO_00855 or HKJMPFOO_02120.
- D-cysteine zwitterion [extracellular space] <=> D-cysteine zwitterion [periplasm]. D-cysteine transport via diffusion (extracellular to periplasm), encoded by HKJMPFOO_00086 or HKJMPFOO_00855 or HKJMPFOO_02120.
- guanosine 5'-monophosphate(2-) [extracellular space] <=> guanosine 5'-monophosphate(2-) [periplasm]. GMP transport via diffusion (extracellular to periplasm), encoded by HKJMPFOO_02120 or HKJMPFOO_00086 or HKJMPFOO_00855.
- IMP(2-) [extracellular space] <=> IMP(2-) [periplasm]. IMP transport via diffusion (extracellular to periplasm), encoded by HKJMPFOO_00086 or HKJMPFOO_00855 or HKJMPFOO_02120.
- 1-(sn-glycero-3-O-phosphonato)-1D-myo-inositol [extracellular space] <=> 1-(sn-glycero-3-O-phosphonato)-1D-myo-inositol [periplasm]. glycero-3-phospho-1-inositol transport via diffusion (extracellular to periplasm), encoded by HKJMPFOO_00086 or HKJMPFOO_00855 or HKJMPFOO_02120.
- sn-glycero-3-phosphoglycerol(1-) [extracellular space] <=> sn-glycero-3-phosphoglycerol(1-) [periplasm]. glycerophoglycerol transport via diffusion (extracellular to periplasm), encoded by HKJMPFOO_00086 or HKJMPFOO_00855 or HKJMPFOO_02120.
- glycerophosphatidylethanolamine [extracellular space] <=> glycerophosphatidylethanolamine [periplasm]. glycero-3-phosphoethanolamine transport via diffusion (extracellular to periplasm), encoded by HKJMPFOO_00855 or HKJMPFOO_02120 or HKJMPFOO_00086.
- choline alfoscerate [extracellular space] <=> choline alfoscerate [periplasm]. glycero-3-phosphocholine transport via diffusion (extracellular to periplasm), encoded by HKJMPFOO_00086 or HKJMPFOO_00855 or HKJMPFOO_02120.
- uridine 5'-monophosphate(2-) [extracellular space] <=> uridine 5'-monophosphate(2-) [periplasm]. UMP transport via diffusion (extracellular to periplasm), encoded by HKJMPFOO_00855 or HKJMPFOO_02120 or HKJMPFOO_00086.
- D-glucopyranose 1-phosphate(2-) [extracellular space] <=> D-glucopyranose 1-phosphate(2-) [periplasm]. D-glucose 1-phosphate transport via diffusion, encoded by HKJMPFOO_00086 or HKJMPFOO_00855 or HKJMPFOO_02120.
- shikimate [extracellular space] <=> shikimate [periplasm]. shikimate transport via diffusion (extracellular to periplasm), encoded by HKJMPFOO_00086 or HKJMPFOO_00855 or HKJMPFOO_02120.
- manganese(2+) [extracellular space] <=> manganese(2+) [periplasm]. Manganese (Mn+2) transport via diffusion (extracellular to periplasm), encoded by HKJMPFOO_00086 or HKJMPFOO_00855 or HKJMPFOO_02120.
- alpha-D-galactose 1-phosphate(2-) [extracellular space] <=> alpha-D-galactose 1-phosphate(2-) [periplasm]. D-galactose 1-phosphate transport via diffusion (extracellular to periplasm), encoded by HKJMPFOO_00086 or HKJMPFOO_00855 or HKJMPFOO_02120.
- superoxide [extracellular space] <=> superoxide [periplasm]. superoxide anion transport via diffusion (extracellular to periplasm), encoded by HKJMPFOO_02120 or HKJMPFOO_00086 or HKJMPFOO_00855.
- L-homoserine [extracellular space] <=> L-homoserine [periplasm]. L-homoserine transport via diffusion (extracellular to periplasm), encoded by HKJMPFOO_00086 or HKJMPFOO_00855 or HKJMPFOO_02120.
- sulfur dioxide [extracellular space] <=> sulfur dioxide [periplasm]. SO2 transport via diffusion (extracellular to periplasm), encoded by HKJMPFOO_00086 or HKJMPFOO_00855 or HKJMPFOO_02120.
- 2'-deoxyadenosine 5'-monophosphate(2-) [extracellular space] <=> 2'-deoxyadenosine 5'-monophosphate(2-) [periplasm]. dAMP transport via diffusion (extracellular to periplasm), encoded by HKJMPFOO_00086 or HKJMPFOO_00855 or HKJMPFOO_02120.
- 2'-deoxycytosine 5'-monophosphate(2-) [extracellular space] <=> 2'-deoxycytosine 5'-monophosphate(2-) [periplasm]. dCMP transport via diffusion (extracellular to periplasm), encoded by HKJMPFOO_00086 or HKJMPFOO_00855 or HKJMPFOO_02120.
- 2'-deoxyguanosine 5'-monophosphate(2-) [extracellular space] <=> 2'-deoxyguanosine 5'-monophosphate(2-) [periplasm]. dGMP transport via diffusion (extracellular to periplasm), encoded by HKJMPFOO_00086 or HKJMPFOO_00855 or HKJMPFOO_02120.
- dTMP(2-) [extracellular space] <=> dTMP(2-) [periplasm]. dTMP transport via diffusion (extracellular to periplasm), encoded by HKJMPFOO_00086 or HKJMPFOO_00855 or HKJMPFOO_02120.
- O-acetyl-L-serine [extracellular space] <=> O-acetyl-L-serine [periplasm]. O-Acetyl-L-serine transport via diffusion (extracellular to periplasm), encoded by HKJMPFOO_02120 or HKJMPFOO_00086 or HKJMPFOO_00855.
- D-alanyl-D-alanine zwitterion [extracellular space] <=> D-alanyl-D-alanine zwitterion [periplasm]. D-alanyl-D-alanine (DalaDala) transport via diffusion (extracellular to periplasm), encoded by HKJMPFOO_00086 or HKJMPFOO_00855 or HKJMPFOO_02120.
- (S)-malate(2-) [extracellular space] <=> (S)-malate(2-) [periplasm]. Malate transport via diffusion (extracellular to periplasm), encoded by HKJMPFOO_00086 or HKJMPFOO_00855 or HKJMPFOO_02120.
- nitrate [extracellular space] <=> nitrate [periplasm]. nitrate transport via diffusion (extracellular to periplasm), encoded by HKJMPFOO_00086 or HKJMPFOO_00855 or HKJMPFOO_02120.
- D-ribofuranose [extracellular space] <=> D-ribofuranose [periplasm]. ribose transport via diffusion (extracellular to periplasm), encoded by HKJMPFOO_00086 or HKJMPFOO_00855 or HKJMPFOO_02120.
- thiamine(1+) [extracellular space] <=> thiamine(1+) [periplasm]. Thiamine transport via diffusion (extracellular to periplasm), encoded by HKJMPFOO_00086 or HKJMPFOO_00855 or HKJMPFOO_02120.
- L-xylulose [extracellular space] <=> L-xylulose [periplasm]. L-xylulose transport via diffusion (extracellular to periplasm), encoded by HKJMPFOO_00086 or HKJMPFOO_00855 or HKJMPFOO_02120.
- aldehydo-D-allose [extracellular space] <=> aldehydo-D-allose [periplasm]. Allose transport via diffusion (extracellular to periplasm), encoded by HKJMPFOO_00855 or HKJMPFOO_00086 or HKJMPFOO_02120.
- 3,4-dihydroxyphenylacetaldehyde [extracellular space] <=> 3,4-dihydroxyphenylacetaldehyde [periplasm]. dihydroxyphenylacetaldehyde transport via diffusion (extracellular to periplasm), encoded by HKJMPFOO_00086 or HKJMPFOO_00855 or HKJMPFOO_02120.
- L-proline [extracellular space] <=> L-proline [periplasm]. L-proline transport via diffusion (extracellular to periplasm), encoded by HKJMPFOO_02120 or HKJMPFOO_00086 or HKJMPFOO_00855.
- 2,3-diaminopropionate [extracellular space] <=> 2,3-diaminopropionate [periplasm]. 2,3-diaminopropionate transport via diffusion, encoded by HKJMPFOO_00086 or HKJMPFOO_00855 or HKJMPFOO_02120.
- guanosine [extracellular space] <=> guanosine [periplasm]. guanosine transport via diffusion (extracellular to periplasm), encoded by HKJMPFOO_00086 or HKJMPFOO_00855 or HKJMPFOO_02120.
- D-glucitol [extracellular space] <=> D-glucitol [periplasm]. D-sorbitol transport via diffusion (extracellular to periplasm), encoded by HKJMPFOO_00086 or HKJMPFOO_00855 or HKJMPFOO_02120.
- formate [extracellular space] <=> formate [periplasm]. formate transport via diffusion (extracellular to periplasm), encoded by HKJMPFOO_00086 or HKJMPFOO_00855 or HKJMPFOO_02120.
- D-glucopyranose [extracellular space] <=> D-glucopyranose [periplasm]. glucose transport via diffusion (extracellular to periplasm), encoded by HKJMPFOO_00086 or HKJMPFOO_00855 or HKJMPFOO_02120.
- 2-oxoglutarate(2-) [extracellular space] <=> 2-oxoglutarate(2-) [periplasm]. alpha-ketoglutarate transport via diffusion (extracellular to periplasm), encoded by HKJMPFOO_00086 or HKJMPFOO_00855 or HKJMPFOO_02120.
- 1-(5-hydroxy-2-oxo-2,3-dihydroimidazol-4-yl)urea [extracellular space] <=> 1-(5-hydroxy-2-oxo-2,3-dihydroimidazol-4-yl)urea [periplasm]. allantoin transport via diffusion (extracellular to periplasm), encoded by HKJMPFOO_00086 or HKJMPFOO_00855 or HKJMPFOO_02120.
- L-asparagine [extracellular space] <=> L-asparagine [periplasm]. L-asparagine transport via diffusion (extracellular to periplasm), encoded by HKJMPFOO_00086 or HKJMPFOO_00855 or HKJMPFOO_02120.
- propanal [extracellular space] <=> propanal [periplasm]. propanal transport via diffusion (extracellular to periplasm), encoded by HKJMPFOO_00086 or HKJMPFOO_00855 or HKJMPFOO_02120.
- calcium(2+) [extracellular space] <=> calcium(2+) [periplasm]. calcium (Ca+2) transport via diffusion (extracellular to periplasm) (EC 3.6.3.8), encoded by HKJMPFOO_00086 or HKJMPFOO_00855 or HKJMPFOO_02120.
- copper(1+) [extracellular space] <=> copper(1+) [periplasm]. copper (Cu+1) transport via diffusion (extracellular to periplasm), encoded by HKJMPFOO_00086 or HKJMPFOO_00855 or HKJMPFOO_02120.
- (R)-propane-1,2-diol [extracellular space] <=> (R)-propane-1,2-diol [periplasm]. (R)-Propane-1,2-diol transport via diffusion (extracellular to periplasm), encoded by HKJMPFOO_00086 or HKJMPFOO_00855 or HKJMPFOO_02120.
- L-prolinylglycine zwitterion [extracellular space] <=> L-prolinylglycine zwitterion [periplasm]. L-Prolinylglycine transport via diffusion (extracellular to periplasm), encoded by HKJMPFOO_00086 or HKJMPFOO_00855 or HKJMPFOO_02120.
- beta-D-fructofuranose 6-phosphate(2-) [extracellular space] <=> beta-D-fructofuranose 6-phosphate(2-) [periplasm]. fructose 6-phosphate transport via diffusion (extracellular to periplasm), encoded by HKJMPFOO_00086 or HKJMPFOO_00855 or HKJMPFOO_02120.
- alpha-D-glucosamine 6-phosphate(1-) [extracellular space] <=> alpha-D-glucosamine 6-phosphate(1-) [periplasm]. D-glucosamine 6-phosphate transport via diffusion (extracellular to periplasm), encoded by HKJMPFOO_00086 or HKJMPFOO_00855 or HKJMPFOO_02120.
- L-cysteinylglycine zwitterion [extracellular space] <=> L-cysteinylglycine zwitterion [periplasm]. L-Cysteinylglycine transport via diffusion (extracellular to periplasm), encoded by HKJMPFOO_00086 or HKJMPFOO_00855 or HKJMPFOO_02120.
- glutathione disulfide(2-) [extracellular space] <=> glutathione disulfide(2-) [periplasm]. glutathione (ox) transport via diffusion (extracellular to periplasm), encoded by HKJMPFOO_00086 or HKJMPFOO_00855 or HKJMPFOO_02120.
- glutathionate(1-) [extracellular space] <=> glutathionate(1-) [periplasm]. glutathione transport via diffusion (extracellular to periplasm), encoded by HKJMPFOO_00086 or HKJMPFOO_00855 or HKJMPFOO_02120.
- L-galactonate [extracellular space] <=> L-galactonate [periplasm]. L-galactonate transport via diffusion (extracellular to periplasm), encoded by HKJMPFOO_02120 or HKJMPFOO_00855 or HKJMPFOO_00086.
- (R)-malate(2-) [extracellular space] <=> (R)-malate(2-) [periplasm]. D-Malate transport via diffusion (extracellular to periplasm), encoded by HKJMPFOO_02120 or HKJMPFOO_00086 or HKJMPFOO_00855.
- orotate [extracellular space] <=> orotate [periplasm]. Orotate transport via diffusion (extracellular to periplasm), encoded by HKJMPFOO_00855 or HKJMPFOO_02120 or HKJMPFOO_00086.
- 5-dehydro-D-gluconate [extracellular space] <=> 5-dehydro-D-gluconate [periplasm]. 5-Dehydro-D-gluconate transport via diffusion (extracellular to periplasm), encoded by HKJMPFOO_00086 or HKJMPFOO_00855 or HKJMPFOO_02120.
- tungstate [extracellular space] <=> tungstate [periplasm]. tungstate transport via diffusion (extracellular to periplasm), encoded by HKJMPFOO_00855 or HKJMPFOO_02120 or HKJMPFOO_00086.
- S-methyl-5-thio-D-ribofuranose [extracellular space] <=> S-methyl-5-thio-D-ribofuranose [periplasm]. 5-Methylthio-D-ribose transport via proton diffusion (extracellular to periplasm), encoded by HKJMPFOO_00855 or HKJMPFOO_02120 or HKJMPFOO_00086.
- propionate [extracellular space] <=> propionate [periplasm]. propionate transport via diffusion, encoded by HKJMPFOO_00086 or HKJMPFOO_00855 or HKJMPFOO_02120.
- psicosyllysine(1+) [extracellular space] <=> psicosyllysine(1+) [periplasm]. psicoselysine transporter via diffusion (extracellular), encoded by HKJMPFOO_00855 or HKJMPFOO_02120 or HKJMPFOO_00086.
- thymine [extracellular space] <=> thymine [periplasm]. thymine transport via diffusion (extracellular to periplasm), encoded by HKJMPFOO_00086 or HKJMPFOO_02120 or HKJMPFOO_00855.
- L-alanyl-D-glutamate(1-) [extracellular space] <=> L-alanyl-D-glutamate(1-) [periplasm]. L-alanyl-D-glutamate transport via diffusion (extracellular to periplasm), encoded by HKJMPFOO_02120 or HKJMPFOO_00086 or HKJMPFOO_00855.
- 3-hydroxypropionate [extracellular space] <=> 3-hydroxypropionate [periplasm]. 3-hydroxypropionate transport via diffusion (extracellular to periplasm), encoded by HKJMPFOO_00855 or HKJMPFOO_02120 or HKJMPFOO_00086.
- minocycline zwitterion [extracellular space] <=> minocycline zwitterion [periplasm]. Minocycline transport via diffusion (extracellular to periplasm), encoded by HKJMPFOO_00086 or HKJMPFOO_00855 or HKJMPFOO_02120.
- doxorubicin [extracellular space] <=> doxorubicin [periplasm]. Doxorubicin transport via diffusion (extracellular to periplasm), encoded by HKJMPFOO_00855 or HKJMPFOO_02120 or HKJMPFOO_00086.
- selenate [extracellular space] <=> selenate [periplasm]. selenate transport via diffusion (extracellular to periplasm), encoded by HKJMPFOO_00855 or HKJMPFOO_02120 or HKJMPFOO_00086.
- methanol [extracellular space] <=> methanol [periplasm]. Methanol transport via diffusion (extracellular to periplasm), encoded by HKJMPFOO_00855 or HKJMPFOO_02120 or HKJMPFOO_00086.
- tetracycline zwitterion [extracellular space] <=> tetracycline zwitterion [periplasm]. Tetracycline transport via diffusion (extracellular to periplasm), encoded by HKJMPFOO_00855 or HKJMPFOO_00086 or HKJMPFOO_02120.
- chloramphenicol [extracellular space] <=> chloramphenicol [periplasm]. Chloramphenicol transport via diffusion (extracellular to periplasm), encoded by HKJMPFOO_02120 or HKJMPFOO_00855 or HKJMPFOO_00086.
- L-alanyl-L-glutamate(1-) [extracellular space] <=> L-alanyl-L-glutamate(1-) [periplasm]. L-alanyl-L-glutamate transport via diffusion (extracellular to periplasm), encoded by HKJMPFOO_00086 or HKJMPFOO_00855 or HKJMPFOO_02120.
- selenite(2-) [extracellular space] <=> selenite(2-) [periplasm]. selenite transport via diffusion (extracellular to periplasm), encoded by HKJMPFOO_00855 or HKJMPFOO_02120 or HKJMPFOO_00086.
- D-tartrate(2-) [extracellular space] <=> D-tartrate(2-) [periplasm]. D-tartrate transport via diffusion (extracellular to periplasm), encoded by HKJMPFOO_02120 or HKJMPFOO_00086 or HKJMPFOO_00855.
- biotinate [extracellular space] <=> biotinate [periplasm]. Biotin transport via diffusion (extracellular to periplasm), encoded by HKJMPFOO_02120 or HKJMPFOO_00086 or HKJMPFOO_00855.
- hydroquinone O-beta-D-glucopyranoside [extracellular space] => hydroquinone O-beta-D-glucopyranoside [periplasm]. arbutin transport via diffusion (extracellular to periplasm), encoded by HKJMPFOO_02120 or HKJMPFOO_00855 or HKJMPFOO_00086.
- pyridoxal [extracellular space] <=> pyridoxal [periplasm]. pyridoxal transport via diffusion (extracellular), encoded by HKJMPFOO_02120 or HKJMPFOO_00855 or HKJMPFOO_00086.
- pyridoxine [extracellular space] <=> pyridoxine [periplasm]. pyridoxine transport via diffusion (extracellular), encoded by HKJMPFOO_02120 or HKJMPFOO_00855 or HKJMPFOO_00086.
- D-xylonate [extracellular space] <=> D-xylonate [periplasm]. D-xylonate transport via diffusion (extracellular), encoded by HKJMPFOO_00855 or HKJMPFOO_02120.
- pyridoxaminium(1+) [extracellular space] <=> pyridoxaminium(1+) [periplasm]. pyridoxamine transport via diffusion (extracellular), encoded by HKJMPFOO_02120 or HKJMPFOO_00855 or HKJMPFOO_00086.
- pseudouridine [extracellular space] <=> pseudouridine [periplasm]. Pseudouridine transport via diffusion (extracellular to periplasm), encoded by HKJMPFOO_00855 or HKJMPFOO_02120 or HKJMPFOO_00086.
- N,N'-diacetylchitobiose [extracellular space] <=> N,N'-diacetylchitobiose [periplasm]. chitobiose transport via diffusion (extracellular to periplasm), encoded by HKJMPFOO_02120 or HKJMPFOO_00855 or HKJMPFOO_00086 or HKJMPFOO_00558.
- (S)-carnitine [extracellular space] <=> (S)-carnitine [periplasm]. D-carnitine transport via diffusion (extracellular to periplasm), encoded by HKJMPFOO_02120 or HKJMPFOO_00086 or HKJMPFOO_00855.
- 7H-purine-2,6,8-triol [extracellular space] <=> 7H-purine-2,6,8-triol [periplasm]. uric acid transport, encoded by HKJMPFOO_02120 or HKJMPFOO_00086 or HKJMPFOO_00855.
- fluoride [periplasm] <=> fluoride [extracellular space]. Fluoride transport via diffusion, encoded by HKJMPFOO_00086 or HKJMPFOO_00855 or HKJMPFOO_02120.
- L-cystine [extracellular space] <=> L-cystine [periplasm]. L cystine transport via diffusion extracellular to periplasm, encoded by HKJMPFOO_00855 or HKJMPFOO_00086 or HKJMPFOO_02120.
- Fusidic acid [extracellular space] <=> Fusidic acid [periplasm]. Fusidic acid transport via diffusion (extracellular to periplasm), encoded by HKJMPFOO_02120 or HKJMPFOO_00855 or HKJMPFOO_00086.
- (-)-quinic acid [extracellular space] <=> (-)-quinic acid [periplasm]. Quinate transport via diffusion (extracellular to periplasm), encoded by HKJMPFOO_02120 or HKJMPFOO_00086 or HKJMPFOO_00855.